compared_prob_original (marichards/methanococcus): Riboflavin metabolism
Organism: an organism or community that the file does not name
9 reactions and 4 genes.
The model file names no subsystems; reactions are grouped by the subsystem or pathway that their identifiers have in BiGG, VMH, KEGG or MetaCyc, so a group may be only a fragment of its pathway.

1. 5-amino-6-(5-phosphoribitylamino)uracil:NADP+ 1'-oxidoreductase, EC 1.1.1.193
   NADP + 5-Amino-6-5-phosphoribitylaminouracil ⇌ H + NADPH + 5-Amino-6-5-phosphoribosylaminouracil  (cytosol)
   Genes: fig|267377.1.peg.1348

2. 3,4-Dihydroxy-2-butanone 4-phosphate synthase, EC 4.1.99.12
   D-Ribulose5-phosphate → H + Formate + 3-4-dihydroxy-2-butanone4-phosphate  (cytosol)
   Genes: unknown gene and fig|267377.1.peg.183

3. 6,7-Dimethyl-8-(1-D-ribityl)lumazine:6,7-dimethyl-8-(1-D-ribityl), EC 2.5.1.78
   4-1-D-Ribitylamino-5-aminouracil + 3-4-dihydroxy-2-butanone4-phosphate ⇌ H + 2 H2O + Phosphate + 6-7-Dimethyl-8-1-D-ribityllumazine  (cytosol)
   Genes: fig|267377.1.peg.50

4. 6,7-Dimethyl-8-(1-D-ribityl)lumazine:6,7-dimethyl-8-(1-D-ribityl), EC 2.5.1.9
   2 6-7-Dimethyl-8-1-D-ribityllumazine → 4-1-D-Ribitylamino-5-aminouracil + Riboflavin  (cytosol)
   Genes: fig|267377.1.peg.180

5. ATP:riboflavin 5'-phosphotransferase, EC 2.7.1.26
   Riboflavin + ATP → ADP + FMN  (cytosol)
   Genes: unknown gene

6. ATP:FMN adenylyltransferase, EC 2.7.7.2
   ATP + FMN → PPi + FAD  (cytosol)
   Genes: unknown gene

7. GTP 7,8-8,9-dihydrolase (pyrophosphate-forming), EC 3.5.4.25
   3 H2O + GTP → H + Formate + PPi + 2_5-Diamino-6-5'-phosphoribosylamino-4-pyrimidineone  (cytosol)
   Genes: fig|267377.1.peg.183

8. 2,5-Diamino-6-hydroxy-4-(5-phosphoribosylamino)-pyrimidine, EC 3.5.4.26
   H + H2O + 2_5-Diamino-6-5'-phosphoribosylamino-4-pyrimidineone → NH3 + 5-Amino-6-5-phosphoribosylaminouracil  (cytosol)
   Genes: unknown gene and fig|267377.1.peg.1348

9. pyrimidine phosphatase, EC 3.1.3.-, 3.1.3.104
   H2O + 5-Amino-6-5-phosphoribitylaminouracil → H + Phosphate + 4-1-D-Ribitylamino-5-aminouracil  (cytosol)
   Genes: unknown gene

Genes: fig|267377.1.peg.180, fig|267377.1.peg.1348, fig|267377.1.peg.50, fig|267377.1.peg.183